AGORA2 Bacillus cereus VD196: Lysine metabolism
Organism: Bacillus cereus VD196
16 reactions and 34 genes.

1. Lysine biosynthesis AAA pathway 2/AcetylCoA to Lysine
   N2-Acetyl-L-aminoadipyl-delta-phosphate + NADPH -> N2-Acetyl-L-aminoadipate semialdehyde + NADP+ + phosphate  (cytosol)
   Genes: IKE_RS14415 or WP_000591710.1 or WP_000414846.1 or IKE_RS06690

2. N2-(D-1-carboxylethyl)-L-lysine:NADP+ oxidoreductase (L-lysine-forming)
   H2O + Lysopine + NADP+ <-> H+ + L-lysine + NADPH + Pyruvate  (cytosol)
   Genes: WP_000360723.1 or WP_000956251.1 or IKE_RS25280 or WP_000027249.1 or IKE_RS31165 or IKE_RS10520 or IKE_RS09795 or WP_001041291.1

3. Lysine 2,3-aminomutase (EC 5.4.3.2)
   L-lysine <-> (3S)-3,6-Diaminohexanoate  (cytosol)
   Genes: IKE_RS06160 or WP_000902142.1

4. lysine decarboxylase, EC 4.1.1.18
   H+ + L-lysine -> 1,5-Diaminopentane + CO2  (cytosol)
   Genes: WP_016125836.1 or IKE_RS26185 or WP_001075300.1

5. L-lysine:oxygen 6-oxidoreductase (deaminating)
   H2O + L-lysine + O2 -> L-allysine + Hydrogen peroxide + Ammonium  (cytosol)
   Genes: IKE_RS09030

6. N6-(L-1,3-Dicarboxypropyl)-L-lysine:NAD+ oxidoreductase
   H2O + NAD+ + L-saccharopinate(1-) <-> L-allysine + L-glutamate + H+ + NADH  (cytosol)
   Genes: WP_000862128.1

7. L,L-diaminopimelate aminotransferase (irreversible)
   L-glutamate + H2O + H+ + 2,3,4,5-Tetrahydrodipicolinate -> LL-2,6-Diaminoheptanedioate + 2-Oxoglutarate  (cytosol)
   Genes: 1053243.3.5086.peg

8. diaminopimelate epimerase, EC 5.1.1.7
   LL-2,6-Diaminoheptanedioate <-> meso-2,6-Diaminoheptanedioate  (cytosol)
   Genes: IKE_RS20730 or WP_000361288.1 or WP_000077400.1

9. diaminopimelate decarboxylase, EC 4.1.1.20
   meso-2,6-Diaminoheptanedioate + H+ -> CO2 + L-lysine  (cytosol)
   Genes: 1053243.3.1643_21.peg or 1053243.3.2067_21.peg

10. Acetyl-L,L-diaminopimelate aminotransferase, EC 2.6.1.-
   2-Oxoglutarate + N6-Acetyl-LL-2,6-diaminoheptanedioate <-> N Acetyl L 2 amino 6 oxopimelate + L-glutamate  (cytosol)
   Genes: 1053243.3.5087.peg

11. 4-hydroxy-tetrahydrodipicolinate synthase
   L-Aspartate 4-semialdehyde + Pyruvate <-> 4-hydroxy-tetrahydrodipicolinate + H2O + H+  (cytosol)
   Genes: 1053243.3.2923.peg

12. 4-hydroxy-tetrahydrodipicolinate reductase
   4-hydroxy-tetrahydrodipicolinate + H+ + NADH <-> H2O + NAD+ + 2,3,4,5-Tetrahydrodipicolinate  (cytosol)
   Genes: 1053243.3.516.peg

13. D-2,6-Diaminohexanoic acid 5,6-aminomutase
   D-lysine <-> 2,5-Diaminohexanoate  (cytosol)
   Genes: WP_000712942.1 or WP_001011863.1

14. N-acetyl-L,L-diaminopimelate deacetylase irreversible
   H2O + N6-Acetyl-LL-2,6-diaminoheptanedioate -> LL-2,6-Diaminoheptanedioate + Acetate  (cytosol)
   Genes: 1053243.3.4012_17.peg

15. D-Lysine:2-oxocarboxylate aminotransferase
   2-Oxocarboxylate + D-lysine <-> 6-amino-2-oxohexanoic acid + D-Amino acid + H+  (cytosol)
   Genes: WP_000312918.1 or WP_016124530.1

16. rxn01421
   2-oxoadipate(2-) + NAD+ + Ammonium <-> 2-aminomuconate(2-) + H2O + H+ + NADH  (cytosol)
   Genes: WP_000259555.1

Genes: 1053243.3.5086.peg, 1053243.3.516.peg, 1053243.3.2923.peg, IKE_RS14415, WP_000591710.1, WP_000414846.1, IKE_RS06690, 1053243.3.5087.peg, WP_000360723.1, WP_000956251.1, IKE_RS25280, WP_000027249.1, IKE_RS31165, IKE_RS10520, IKE_RS09795, WP_001041291.1, WP_000712942.1, WP_001011863.1, 1053243.3.4012_17.peg, 1053243.3.1643_21.peg, 1053243.3.2067_21.peg, IKE_RS20730, WP_000361288.1, WP_000077400.1, WP_000312918.1, WP_016124530.1, IKE_RS06160, WP_000902142.1, WP_016125836.1, IKE_RS26185, WP_001075300.1, IKE_RS09030, WP_000862128.1, WP_000259555.1